Nicotinate and nicotinamide metabolism in Asticcacaulis excentricus CB 48
Subsystem of KBase model GCF_000175215.2, a genome-scale metabolic model of Asticcacaulis excentricus CB 48. It holds 10 reactions and 10 genes.
The model file names no subsystems; reactions are grouped by the subsystem or pathway that their identifiers have in BiGG, VMH, KEGG or MetaCyc, so a group may be only a fragment of its pathway.

1. ATP:nicotinamide-nucleotide adenylyltransferase (rxn00105_c0), EC 2.7.7.1, 2.7.7.18
   ATP + Nicotinamide ribonucleotide <-> NAD + PPi  (cytosol)
   Genes: ASTEX_RS19380

2. NADPH:NAD+ oxidoreductase (B-specific) (rxn00083_c0), EC 1.6.1.1, 1.6.1.2, 1.6.1.3
   NAD + NADPH <-> NADH + NADP  (cytosol)
   Genes: (ASTEX_RS07730 and ASTEX_RS07735) or ASTEX_RS07740

3. ATP:NAD+ 2'-phosphotransferase (rxn00077_c0), EC 2.7.1.23
   ATP + NAD <-> NADP + ADP + H+  (cytosol)
   Genes: ASTEX_RS07845

4. L-aspartate:oxygen oxidoreductase (rxn00338_c0), EC 1.4.3.16
   O2 + L-Aspartate -> H2O2 + H+ + Iminoaspartate  (cytosol)
   Genes: ASTEX_RS04240

5. glycerone phosphate:iminosuccinate alkyltransferase (cyclizing) (rxn02988_c0), EC 2.5.1.72
   Glycerone-phosphate + Iminoaspartate -> 2 H2O + Phosphate + Quinolinate  (cytosol)
   Genes: ASTEX_RS04250

6. Nicotinate-nucleotide:pyrophosphate phosphoribosyltransferase (carboxylating) (rxn02402_c0), EC 2.4.2.19
   H+ + PRPP + Quinolinate -> CO2 + PPi + Nicotinate ribonucleotide  (cytosol)
   Genes: ASTEX_RS04235

7. ATP:nicotinamide-nucleotide adenylyltransferase (rxn02155_c0), EC 2.7.7.1, 2.7.7.18
   ATP + Nicotinate ribonucleotide <-> PPi + Deamido-NAD  (cytosol)
   Genes: ASTEX_RS01955

8. Deamido-NAD+:L-glutamine amido-ligase (AMP-forming) (rxn00190_c0), EC 6.3.5.1
   H2O + ATP + L-Glutamine + Deamido-NAD -> NAD + PPi + AMP + L-Glutamate + 2 H+  (cytosol)
   Genes: ASTEX_RS11380

9. deamido-NAD+:ammonia ligase (AMP-forming) (rxn00138_c0), EC 6.3.1.5, 6.3.5.1
   ATP + NH3 + Deamido-NAD -> NAD + PPi + AMP + 2 H+  (cytosol)
   Genes: ASTEX_RS11380

10. Nicotinate D-ribonucleotide:diphosphate phosphoribosyltransferase (rxn01265_c0), EC 2.4.2.11
   PRPP + Niacin -> PPi + Nicotinate ribonucleotide  (cytosol)

Genes: ASTEX_RS04250, ASTEX_RS11380, ASTEX_RS04235, ASTEX_RS01955, ASTEX_RS19380, ASTEX_RS07730, ASTEX_RS07735, ASTEX_RS07740, ASTEX_RS07845, ASTEX_RS04240